Organism: Homo sapiens

Pathways:
Cardiolipin Biosynthesis CL(a-13:0/i-24:0/18:2(9Z,11Z)/a-21:0) (SMP48804); Cardiolipin Biosynthesis CL(a-13:0/i-24:0/18:2(9Z,11Z)/a-25:0) (SMP48805); Cardiolipin Biosynthesis CL(a-13:0/i-24:0/18:2(9Z,11Z)/i-12:0) (SMP48806); Cardiolipin Biosynthesis CL(a-13:0/i-24:0/18:2(9Z,11Z)/i-13:0) (SMP48807); Cardiolipin Biosynthesis CL(a-13:0/i-24:0/18:2(9Z,11Z)/i-14:0) (SMP48808); Cardiolipin Biosynthesis CL(a-13:0/i-24:0/18:2(9Z,11Z)/i-15:0) (SMP48809); Cardiolipin Biosynthesis CL(a-13:0/i-24:0/18:2(9Z,11Z)/i-16:0) (SMP48810); Cardiolipin Biosynthesis CL(a-13:0/i-24:0/18:2(9Z,11Z)/i-17:0) (SMP48811); Cardiolipin Biosynthesis CL(a-13:0/i-24:0/18:2(9Z,11Z)/i-18:0) (SMP48812); Cardiolipin Biosynthesis CL(a-13:0/i-24:0/18:2(9Z,11Z)/i-19:0) (SMP48813); Cardiolipin Biosynthesis CL(a-13:0/i-24:0/18:2(9Z,11Z)/i-20:0) (SMP48814); Cardiolipin Biosynthesis CL(a-13:0/i-24:0/18:2(9Z,11Z)/i-21:0) (SMP48815); Cardiolipin Biosynthesis CL(a-13:0/i-24:0/18:2(9Z,11Z)/i-22:0) (SMP48816); Cardiolipin Biosynthesis CL(a-13:0/i-24:0/18:2(9Z,11Z)/i-24:0) (SMP48817); Cardiolipin Biosynthesis CL(a-13:0/i-24:0/a-13:0/18:2(9Z,11Z)) (SMP48818); Cardiolipin Biosynthesis CL(a-13:0/i-24:0/a-13:0/a-13:0) (SMP48819); Cardiolipin Biosynthesis CL(a-13:0/i-24:0/a-13:0/a-15:0) (SMP48820); Cardiolipin Biosynthesis CL(a-13:0/i-24:0/a-13:0/a-17:0) (SMP48821); Cardiolipin Biosynthesis CL(a-13:0/i-24:0/a-13:0/a-21:0) (SMP48822); Cardiolipin Biosynthesis CL(a-13:0/i-24:0/a-13:0/a-25:0) (SMP48823); Cardiolipin Biosynthesis CL(a-13:0/i-24:0/a-13:0/i-12:0) (SMP48824); Cardiolipin Biosynthesis CL(a-13:0/i-24:0/a-13:0/i-13:0) (SMP48825); Cardiolipin Biosynthesis CL(a-13:0/i-24:0/a-13:0/i-14:0) (SMP48826); Cardiolipin Biosynthesis CL(a-13:0/i-24:0/a-13:0/i-15:0) (SMP48827); Cardiolipin Biosynthesis CL(a-13:0/i-24:0/a-13:0/i-16:0) (SMP48828); Cardiolipin Biosynthesis CL(a-13:0/i-24:0/a-13:0/i-17:0) (SMP48829); Cardiolipin Biosynthesis CL(a-13:0/i-24:0/a-13:0/i-18:0) (SMP48830); Cardiolipin Biosynthesis CL(a-13:0/i-24:0/a-13:0/i-19:0) (SMP48831); Cardiolipin Biosynthesis CL(a-13:0/i-24:0/a-13:0/i-20:0) (SMP48832); Cardiolipin Biosynthesis CL(a-13:0/i-24:0/a-13:0/i-21:0) (SMP48833); Cardiolipin Biosynthesis CL(a-13:0/i-24:0/a-13:0/i-22:0) (SMP48834); Cardiolipin Biosynthesis CL(a-13:0/i-24:0/a-13:0/i-24:0) (SMP48835); Cardiolipin Biosynthesis CL(a-13:0/i-24:0/a-15:0/18:2(9Z,11Z)) (SMP48836); Cardiolipin Biosynthesis CL(a-13:0/i-24:0/a-15:0/a-13:0) (SMP48837); Cardiolipin Biosynthesis CL(a-13:0/i-24:0/a-15:0/a-15:0) (SMP48838); Cardiolipin Biosynthesis CL(a-13:0/i-24:0/a-15:0/a-17:0) (SMP48839); Cardiolipin Biosynthesis CL(a-13:0/i-24:0/a-15:0/a-21:0) (SMP48840); Cardiolipin Biosynthesis CL(a-13:0/i-24:0/a-15:0/a-25:0) (SMP48841); Cardiolipin Biosynthesis CL(a-13:0/i-24:0/a-15:0/i-12:0) (SMP48842); Cardiolipin Biosynthesis CL(a-13:0/i-24:0/a-15:0/i-13:0) (SMP48843); Cardiolipin Biosynthesis CL(a-13:0/i-24:0/a-15:0/i-14:0) (SMP48844); Cardiolipin Biosynthesis CL(a-13:0/i-24:0/a-15:0/i-15:0) (SMP48845); Cardiolipin Biosynthesis CL(a-13:0/i-24:0/a-15:0/i-16:0) (SMP48846); Cardiolipin Biosynthesis CL(a-13:0/i-24:0/a-15:0/i-17:0) (SMP48847); Cardiolipin Biosynthesis CL(a-13:0/i-24:0/a-15:0/i-18:0) (SMP48848); Cardiolipin Biosynthesis CL(a-13:0/i-24:0/a-15:0/i-19:0) (SMP48849); Cardiolipin Biosynthesis CL(a-13:0/i-24:0/a-15:0/i-20:0) (SMP48850); Cardiolipin Biosynthesis CL(a-13:0/i-24:0/a-15:0/i-21:0) (SMP48851); Cardiolipin Biosynthesis CL(a-13:0/i-24:0/a-15:0/i-22:0) (SMP48852); Cardiolipin Biosynthesis CL(a-13:0/i-24:0/a-15:0/i-24:0) (SMP48853); Cardiolipin Biosynthesis CL(a-13:0/i-24:0/a-17:0/18:2(9Z,11Z)) (SMP48854); Cardiolipin Biosynthesis CL(a-13:0/i-24:0/a-17:0/a-13:0) (SMP48855); Cardiolipin Biosynthesis CL(a-13:0/i-24:0/a-17:0/a-15:0) (SMP48856); Cardiolipin Biosynthesis CL(a-13:0/i-24:0/a-17:0/a-17:0) (SMP48857); Cardiolipin Biosynthesis CL(a-13:0/i-24:0/a-17:0/a-21:0) (SMP48858); Cardiolipin Biosynthesis CL(a-13:0/i-24:0/a-17:0/a-25:0) (SMP48859); Cardiolipin Biosynthesis CL(a-13:0/i-24:0/a-17:0/i-12:0) (SMP48860); Cardiolipin Biosynthesis CL(a-13:0/i-24:0/a-17:0/i-13:0) (SMP48861); Cardiolipin Biosynthesis CL(a-13:0/i-24:0/a-17:0/i-14:0) (SMP48862); Cardiolipin Biosynthesis CL(a-13:0/i-24:0/a-17:0/i-15:0) (SMP48863); Cardiolipin Biosynthesis CL(a-13:0/i-24:0/a-17:0/i-16:0) (SMP48864); Cardiolipin Biosynthesis CL(a-13:0/i-24:0/a-17:0/i-17:0) (SMP48865); Cardiolipin Biosynthesis CL(a-13:0/i-24:0/a-17:0/i-18:0) (SMP48866); Cardiolipin Biosynthesis CL(a-13:0/i-24:0/a-17:0/i-19:0) (SMP48867); Cardiolipin Biosynthesis CL(a-13:0/i-24:0/a-17:0/i-20:0) (SMP48868); Cardiolipin Biosynthesis CL(a-13:0/i-24:0/a-17:0/i-21:0) (SMP48869); Cardiolipin Biosynthesis CL(a-13:0/i-24:0/a-17:0/i-24:0) (SMP48870); Cardiolipin Biosynthesis CL(a-13:0/i-24:0/a-21:0/18:2(9Z,11Z)) (SMP48871); Cardiolipin Biosynthesis CL(a-13:0/i-24:0/a-21:0/a-13:0) (SMP48872); Cardiolipin Biosynthesis CL(a-13:0/i-24:0/a-21:0/a-15:0) (SMP48873); Cardiolipin Biosynthesis CL(a-13:0/i-24:0/a-21:0/a-17:0) (SMP48874); Cardiolipin Biosynthesis CL(a-13:0/i-24:0/a-21:0/a-21:0) (SMP48875); Cardiolipin Biosynthesis CL(a-13:0/i-24:0/a-21:0/a-25:0) (SMP48876); Cardiolipin Biosynthesis CL(a-13:0/i-24:0/a-21:0/i-12:0) (SMP48877); Cardiolipin Biosynthesis CL(a-13:0/i-24:0/a-21:0/i-13:0) (SMP48878); Cardiolipin Biosynthesis CL(a-13:0/i-24:0/a-21:0/i-14:0) (SMP48879); Cardiolipin Biosynthesis CL(a-13:0/i-24:0/a-21:0/i-15:0) (SMP48880); Cardiolipin Biosynthesis CL(a-13:0/i-24:0/a-21:0/i-16:0) (SMP48881); Cardiolipin Biosynthesis CL(a-13:0/i-24:0/a-21:0/i-17:0) (SMP48882); Cardiolipin Biosynthesis CL(a-13:0/i-24:0/a-21:0/i-18:0) (SMP48883); Cardiolipin Biosynthesis CL(a-13:0/i-24:0/a-21:0/i-19:0) (SMP48884); Cardiolipin Biosynthesis CL(a-13:0/i-24:0/a-21:0/i-20:0) (SMP48885); Cardiolipin Biosynthesis CL(a-13:0/i-24:0/a-21:0/i-21:0) (SMP48886); Cardiolipin Biosynthesis CL(a-13:0/i-24:0/a-21:0/i-22:0) (SMP48887); Cardiolipin Biosynthesis CL(a-13:0/i-24:0/a-21:0/i-24:0) (SMP48888); Cardiolipin Biosynthesis CL(a-13:0/i-24:0/a-25:0/18:2(9Z,11Z)) (SMP48889); Cardiolipin Biosynthesis CL(a-13:0/i-24:0/a-25:0/a-13:0) (SMP48890); Cardiolipin Biosynthesis CL(a-13:0/i-24:0/a-25:0/a-15:0) (SMP48891); Cardiolipin Biosynthesis CL(a-13:0/i-24:0/a-25:0/a-17:0) (SMP48892); Cardiolipin Biosynthesis CL(a-13:0/i-24:0/a-25:0/a-21:0) (SMP48893); Cardiolipin Biosynthesis CL(a-13:0/i-24:0/a-25:0/a-25:0) (SMP48894); Cardiolipin Biosynthesis CL(a-13:0/i-24:0/a-25:0/i-12:0) (SMP48895); Cardiolipin Biosynthesis CL(a-13:0/i-24:0/a-25:0/i-13:0) (SMP48896); Cardiolipin Biosynthesis CL(a-13:0/i-24:0/a-25:0/i-14:0) (SMP48897); Cardiolipin Biosynthesis CL(a-13:0/i-24:0/a-25:0/i-15:0) (SMP48898); Cardiolipin Biosynthesis CL(a-13:0/i-24:0/a-25:0/i-16:0) (SMP48899); Cardiolipin Biosynthesis CL(a-13:0/i-24:0/a-25:0/i-17:0) (SMP48900); Cardiolipin Biosynthesis CL(a-13:0/i-24:0/a-25:0/i-18:0) (SMP48901); Cardiolipin Biosynthesis CL(a-13:0/i-24:0/a-25:0/i-19:0) (SMP48902); Cardiolipin Biosynthesis CL(a-13:0/i-24:0/a-25:0/i-20:0) (SMP48903); Cardiolipin Biosynthesis CL(a-13:0/i-24:0/a-25:0/i-21:0) (SMP48904); Cardiolipin Biosynthesis CL(a-13:0/i-24:0/a-25:0/i-22:0) (SMP48905); Cardiolipin Biosynthesis CL(a-13:0/i-24:0/a-25:0/i-24:0) (SMP48906); Cardiolipin Biosynthesis CL(a-13:0/i-24:0/i-12:0/18:2(9Z,11Z)) (SMP48907); Cardiolipin Biosynthesis CL(a-13:0/i-24:0/i-12:0/a-13:0) (SMP48908); Cardiolipin Biosynthesis CL(a-13:0/i-24:0/i-12:0/a-15:0) (SMP48909); Cardiolipin Biosynthesis CL(a-13:0/i-24:0/i-12:0/a-17:0) (SMP48910); Cardiolipin Biosynthesis CL(a-13:0/i-24:0/i-12:0/a-21:0) (SMP48911); Cardiolipin Biosynthesis CL(a-13:0/i-24:0/i-12:0/a-25:0) (SMP48912); Cardiolipin Biosynthesis CL(a-13:0/i-24:0/i-12:0/i-12:0) (SMP48913); Cardiolipin Biosynthesis CL(a-13:0/i-24:0/i-12:0/i-13:0) (SMP48914); Cardiolipin Biosynthesis CL(a-13:0/i-24:0/i-12:0/i-14:0) (SMP48915); Cardiolipin Biosynthesis CL(a-13:0/i-24:0/i-12:0/i-15:0) (SMP48916); Cardiolipin Biosynthesis CL(a-13:0/i-24:0/i-12:0/i-16:0) (SMP48917); Cardiolipin Biosynthesis CL(a-13:0/i-24:0/i-12:0/i-17:0) (SMP48918); Cardiolipin Biosynthesis CL(a-13:0/i-24:0/i-12:0/i-18:0) (SMP48919); Cardiolipin Biosynthesis CL(a-13:0/i-24:0/i-12:0/i-19:0) (SMP48920); Cardiolipin Biosynthesis CL(a-13:0/i-24:0/i-12:0/i-20:0) (SMP48921); Cardiolipin Biosynthesis CL(a-13:0/i-24:0/i-12:0/i-21:0) (SMP48922); Cardiolipin Biosynthesis CL(a-13:0/i-24:0/i-12:0/i-22:0) (SMP48923); Cardiolipin Biosynthesis CL(a-13:0/i-24:0/i-12:0/i-24:0) (SMP48924); Cardiolipin Biosynthesis CL(a-13:0/i-24:0/i-13:0/18:2(9Z,11Z)) (SMP48925); Cardiolipin Biosynthesis CL(a-13:0/i-24:0/i-13:0/a-13:0) (SMP48926); Cardiolipin Biosynthesis CL(a-13:0/i-24:0/i-13:0/a-15:0) (SMP48927); Cardiolipin Biosynthesis CL(a-13:0/i-24:0/i-13:0/a-17:0) (SMP48928); Cardiolipin Biosynthesis CL(a-13:0/i-24:0/i-13:0/a-21:0) (SMP48929); Cardiolipin Biosynthesis CL(a-13:0/i-24:0/i-13:0/a-25:0) (SMP48930); Cardiolipin Biosynthesis CL(a-13:0/i-24:0/i-13:0/i-12:0) (SMP48931); Cardiolipin Biosynthesis CL(a-13:0/i-24:0/i-13:0/i-13:0) (SMP48932); Cardiolipin Biosynthesis CL(a-13:0/i-24:0/i-13:0/i-14:0) (SMP48933); Cardiolipin Biosynthesis CL(a-13:0/i-24:0/i-13:0/i-15:0) (SMP48934); Cardiolipin Biosynthesis CL(a-13:0/i-24:0/i-13:0/i-16:0) (SMP48935); Cardiolipin Biosynthesis CL(a-13:0/i-24:0/i-13:0/i-17:0) (SMP48936); Cardiolipin Biosynthesis CL(a-13:0/i-24:0/i-13:0/i-18:0) (SMP48937); Cardiolipin Biosynthesis CL(a-13:0/i-24:0/i-13:0/i-19:0) (SMP48938); Cardiolipin Biosynthesis CL(a-13:0/i-24:0/i-13:0/i-20:0) (SMP48939); Cardiolipin Biosynthesis CL(a-13:0/i-24:0/i-13:0/i-21:0) (SMP48940); Cardiolipin Biosynthesis CL(a-13:0/i-24:0/i-13:0/i-22:0) (SMP48941); Cardiolipin Biosynthesis CL(a-13:0/i-24:0/i-13:0/i-24:0) (SMP48942); Cardiolipin Biosynthesis CL(a-13:0/i-24:0/i-14:0/18:2(9Z,11Z)) (SMP48943); Cardiolipin Biosynthesis CL(a-13:0/i-24:0/i-14:0/a-13:0) (SMP48944); Cardiolipin Biosynthesis CL(a-13:0/i-24:0/i-14:0/a-15:0) (SMP48945); Cardiolipin Biosynthesis CL(a-13:0/i-24:0/i-14:0/a-17:0) (SMP48946); Cardiolipin Biosynthesis CL(a-13:0/i-24:0/i-14:0/a-21:0) (SMP48947); Cardiolipin Biosynthesis CL(a-13:0/i-24:0/i-14:0/a-25:0) (SMP48948); Cardiolipin Biosynthesis CL(a-13:0/i-24:0/i-14:0/i-12:0) (SMP48949); Cardiolipin Biosynthesis CL(a-13:0/i-24:0/i-14:0/i-13:0) (SMP48950); Cardiolipin Biosynthesis CL(a-13:0/i-24:0/i-14:0/i-14:0) (SMP48951); Cardiolipin Biosynthesis CL(a-13:0/i-24:0/i-14:0/i-15:0) (SMP48952); Cardiolipin Biosynthesis CL(a-13:0/i-24:0/i-14:0/i-16:0) (SMP48953); Cardiolipin Biosynthesis CL(a-13:0/i-24:0/i-14:0/i-17:0) (SMP48954); Cardiolipin Biosynthesis CL(a-13:0/i-24:0/i-14:0/i-18:0) (SMP48955); Cardiolipin Biosynthesis CL(a-13:0/i-24:0/i-14:0/i-19:0) (SMP48956); Cardiolipin Biosynthesis CL(a-13:0/i-24:0/i-14:0/i-20:0) (SMP48957); Cardiolipin Biosynthesis CL(a-13:0/i-24:0/i-14:0/i-21:0) (SMP48958); Cardiolipin Biosynthesis CL(a-13:0/i-24:0/i-14:0/i-22:0) (SMP48959); Cardiolipin Biosynthesis CL(a-13:0/i-24:0/i-14:0/i-24:0) (SMP48960); Cardiolipin Biosynthesis CL(a-13:0/i-24:0/i-15:0/18:2(9Z,11Z)) (SMP48961); Cardiolipin Biosynthesis CL(a-13:0/i-24:0/i-15:0/a-13:0) (SMP48962); Cardiolipin Biosynthesis CL(a-13:0/i-24:0/i-15:0/a-15:0) (SMP48963); Cardiolipin Biosynthesis CL(a-13:0/i-24:0/i-15:0/a-17:0) (SMP48964); Cardiolipin Biosynthesis CL(a-13:0/i-24:0/i-15:0/a-21:0) (SMP48965); Cardiolipin Biosynthesis CL(a-13:0/i-24:0/i-15:0/a-25:0) (SMP48966); Cardiolipin Biosynthesis CL(a-13:0/i-24:0/i-15:0/i-12:0) (SMP48967); Cardiolipin Biosynthesis CL(a-13:0/i-24:0/i-15:0/i-13:0) (SMP48968); Cardiolipin Biosynthesis CL(a-13:0/i-24:0/i-15:0/i-14:0) (SMP48969); Cardiolipin Biosynthesis CL(a-13:0/i-24:0/i-15:0/i-15:0) (SMP48970); Cardiolipin Biosynthesis CL(a-13:0/i-24:0/i-15:0/i-16:0) (SMP48971); Cardiolipin Biosynthesis CL(a-13:0/i-24:0/i-15:0/i-17:0) (SMP48972); Cardiolipin Biosynthesis CL(a-13:0/i-24:0/i-15:0/i-18:0) (SMP48973); Cardiolipin Biosynthesis CL(a-13:0/i-24:0/i-15:0/i-19:0) (SMP48974); Cardiolipin Biosynthesis CL(a-13:0/i-24:0/i-15:0/i-20:0) (SMP48975); Cardiolipin Biosynthesis CL(a-13:0/i-24:0/i-15:0/i-21:0) (SMP48976); Cardiolipin Biosynthesis CL(a-13:0/i-24:0/i-15:0/i-22:0) (SMP48977); Cardiolipin Biosynthesis CL(a-13:0/i-24:0/i-15:0/i-24:0) (SMP48978); Cardiolipin Biosynthesis CL(a-13:0/i-24:0/i-16:0/18:2(9Z,11Z)) (SMP48979); Cardiolipin Biosynthesis CL(a-13:0/i-24:0/i-16:0/a-13:0) (SMP48980); Cardiolipin Biosynthesis CL(a-13:0/i-24:0/i-16:0/a-15:0) (SMP48981); Cardiolipin Biosynthesis CL(a-13:0/i-24:0/i-16:0/a-17:0) (SMP48982); Cardiolipin Biosynthesis CL(a-13:0/i-24:0/i-16:0/a-21:0) (SMP48983); Cardiolipin Biosynthesis CL(a-13:0/i-24:0/i-16:0/a-25:0) (SMP48984); Cardiolipin Biosynthesis CL(a-13:0/i-24:0/i-16:0/i-12:0) (SMP48985); Cardiolipin Biosynthesis CL(a-13:0/i-24:0/i-16:0/i-13:0) (SMP48986); Cardiolipin Biosynthesis CL(a-13:0/i-24:0/i-16:0/i-14:0) (SMP48987); Cardiolipin Biosynthesis CL(a-13:0/i-24:0/i-16:0/i-15:0) (SMP48988); Cardiolipin Biosynthesis CL(a-13:0/i-24:0/i-16:0/i-16:0) (SMP48989); Cardiolipin Biosynthesis CL(a-13:0/i-24:0/i-16:0/i-17:0) (SMP48990); Cardiolipin Biosynthesis CL(a-13:0/i-24:0/i-16:0/i-18:0) (SMP48991); Cardiolipin Biosynthesis CL(a-13:0/i-24:0/i-16:0/i-19:0) (SMP48992); Cardiolipin Biosynthesis CL(a-13:0/i-24:0/i-16:0/i-20:0) (SMP48993); Cardiolipin Biosynthesis CL(a-13:0/i-24:0/i-16:0/i-21:0) (SMP48994); Cardiolipin Biosynthesis CL(a-13:0/i-24:0/i-16:0/i-22:0) (SMP48995); Cardiolipin Biosynthesis CL(a-13:0/i-24:0/i-16:0/i-24:0) (SMP48996); Cardiolipin Biosynthesis CL(a-13:0/i-24:0/i-17:0/18:2(9Z,11Z)) (SMP48997); Cardiolipin Biosynthesis CL(a-13:0/i-24:0/i-17:0/a-13:0) (SMP48998); Cardiolipin Biosynthesis CL(a-13:0/i-24:0/i-17:0/a-15:0) (SMP48999); Cardiolipin Biosynthesis CL(a-13:0/i-24:0/i-17:0/a-17:0) (SMP49000); Cardiolipin Biosynthesis CL(a-13:0/i-24:0/i-17:0/a-21:0) (SMP49001); Cardiolipin Biosynthesis CL(a-13:0/i-24:0/i-17:0/a-25:0) (SMP49002); Cardiolipin Biosynthesis CL(a-13:0/i-24:0/i-17:0/i-12:0) (SMP49003); Cardiolipin Biosynthesis CL(a-13:0/i-24:0/i-17:0/i-13:0) (SMP49004); Cardiolipin Biosynthesis CL(a-13:0/i-24:0/i-17:0/i-14:0) (SMP49005); Cardiolipin Biosynthesis CL(a-13:0/i-24:0/i-17:0/i-15:0) (SMP49006); Cardiolipin Biosynthesis CL(a-13:0/i-24:0/i-17:0/i-16:0) (SMP49007); Cardiolipin Biosynthesis CL(a-13:0/i-24:0/i-17:0/i-17:0) (SMP49008); Cardiolipin Biosynthesis CL(a-13:0/i-24:0/i-17:0/i-18:0) (SMP49009); Cardiolipin Biosynthesis CL(a-13:0/i-24:0/i-17:0/i-19:0) (SMP49010); Cardiolipin Biosynthesis CL(a-13:0/i-24:0/i-17:0/i-20:0) (SMP49011); Cardiolipin Biosynthesis CL(a-13:0/i-24:0/i-17:0/i-21:0) (SMP49012); Cardiolipin Biosynthesis CL(a-13:0/i-24:0/i-17:0/i-22:0) (SMP49013); Cardiolipin Biosynthesis CL(a-13:0/i-24:0/i-17:0/i-24:0) (SMP49014); Cardiolipin Biosynthesis CL(a-13:0/i-24:0/i-18:0/18:2(9Z,11Z)) (SMP49015); Cardiolipin Biosynthesis CL(a-13:0/i-24:0/i-18:0/a-13:0) (SMP49016); Cardiolipin Biosynthesis CL(a-13:0/i-24:0/i-18:0/a-15:0) (SMP49017); Cardiolipin Biosynthesis CL(a-13:0/i-24:0/i-18:0/a-17:0) (SMP49018); Cardiolipin Biosynthesis CL(a-13:0/i-24:0/i-18:0/a-21:0) (SMP49019); Cardiolipin Biosynthesis CL(a-13:0/i-24:0/i-18:0/a-25:0) (SMP49020); Cardiolipin Biosynthesis CL(a-13:0/i-24:0/i-18:0/i-12:0) (SMP49021); Cardiolipin Biosynthesis CL(a-13:0/i-24:0/i-18:0/i-13:0) (SMP49022); Cardiolipin Biosynthesis CL(a-13:0/i-24:0/i-18:0/i-14:0) (SMP49023); Cardiolipin Biosynthesis CL(a-13:0/i-24:0/i-18:0/i-15:0) (SMP49024); Cardiolipin Biosynthesis CL(a-13:0/i-24:0/i-18:0/i-16:0) (SMP49025); Cardiolipin Biosynthesis CL(a-13:0/i-24:0/i-18:0/i-17:0) (SMP49026); Cardiolipin Biosynthesis CL(a-13:0/i-24:0/i-18:0/i-18:0) (SMP49027); Cardiolipin Biosynthesis CL(a-13:0/i-24:0/i-18:0/i-19:0) (SMP49028); Cardiolipin Biosynthesis CL(a-13:0/i-24:0/i-18:0/i-20:0) (SMP49029); Cardiolipin Biosynthesis CL(a-13:0/i-24:0/i-18:0/i-21:0) (SMP49030); Cardiolipin Biosynthesis CL(a-13:0/i-24:0/i-18:0/i-22:0) (SMP49031); Cardiolipin Biosynthesis CL(a-13:0/i-24:0/i-18:0/i-24:0) (SMP49032); Cardiolipin Biosynthesis CL(a-13:0/i-24:0/i-19:0/18:2(9Z,11Z)) (SMP49033); Cardiolipin Biosynthesis CL(a-13:0/i-24:0/i-19:0/a-13:0) (SMP49034); Cardiolipin Biosynthesis CL(a-13:0/i-24:0/i-19:0/a-15:0) (SMP49035); Cardiolipin Biosynthesis CL(a-13:0/i-24:0/i-19:0/a-17:0) (SMP49036); Cardiolipin Biosynthesis CL(a-13:0/i-24:0/i-19:0/a-21:0) (SMP49037); Cardiolipin Biosynthesis CL(a-13:0/i-24:0/i-19:0/a-25:0) (SMP49038); Cardiolipin Biosynthesis CL(a-13:0/i-24:0/i-19:0/i-12:0) (SMP49039); Cardiolipin Biosynthesis CL(a-13:0/i-24:0/i-19:0/i-13:0) (SMP49040); Cardiolipin Biosynthesis CL(a-13:0/i-24:0/i-19:0/i-14:0) (SMP49041); Cardiolipin Biosynthesis CL(a-13:0/i-24:0/i-19:0/i-15:0) (SMP49042); Cardiolipin Biosynthesis CL(a-13:0/i-24:0/i-19:0/i-16:0) (SMP49043); Cardiolipin Biosynthesis CL(a-13:0/i-24:0/i-19:0/i-17:0) (SMP49044); Cardiolipin Biosynthesis CL(a-13:0/i-24:0/i-19:0/i-18:0) (SMP49045); Cardiolipin Biosynthesis CL(a-13:0/i-24:0/i-19:0/i-19:0) (SMP49046); Cardiolipin Biosynthesis CL(a-13:0/i-24:0/i-19:0/i-20:0) (SMP49047); Cardiolipin Biosynthesis CL(a-13:0/i-24:0/i-19:0/i-21:0) (SMP49048); Cardiolipin Biosynthesis CL(a-13:0/i-24:0/i-19:0/i-22:0) (SMP49049); Cardiolipin Biosynthesis CL(a-13:0/i-24:0/i-19:0/i-24:0) (SMP49050); Cardiolipin Biosynthesis CL(a-13:0/i-24:0/i-20:0/18:2(9Z,11Z)) (SMP49051); Cardiolipin Biosynthesis CL(a-13:0/i-24:0/i-20:0/a-13:0) (SMP49052); Cardiolipin Biosynthesis CL(a-13:0/i-24:0/i-20:0/a-15:0) (SMP49053); Cardiolipin Biosynthesis CL(a-13:0/i-24:0/i-20:0/a-17:0) (SMP49054); Cardiolipin Biosynthesis CL(a-13:0/i-24:0/i-20:0/a-21:0) (SMP49055); Cardiolipin Biosynthesis CL(a-13:0/i-24:0/i-20:0/a-25:0) (SMP49056); Cardiolipin Biosynthesis CL(a-13:0/i-24:0/i-20:0/i-12:0) (SMP49057); Cardiolipin Biosynthesis CL(a-13:0/i-24:0/i-20:0/i-13:0) (SMP49058); Cardiolipin Biosynthesis CL(a-13:0/i-24:0/i-20:0/i-14:0) (SMP49059); Cardiolipin Biosynthesis CL(a-13:0/i-24:0/i-20:0/i-15:0) (SMP49060); Cardiolipin Biosynthesis CL(a-13:0/i-24:0/i-20:0/i-16:0) (SMP49061); Cardiolipin Biosynthesis CL(a-13:0/i-24:0/i-20:0/i-17:0) (SMP49062); Cardiolipin Biosynthesis CL(a-13:0/i-24:0/i-20:0/i-18:0) (SMP49063); Cardiolipin Biosynthesis CL(a-13:0/i-24:0/i-20:0/i-19:0) (SMP49064); Cardiolipin Biosynthesis CL(a-13:0/i-24:0/i-20:0/i-20:0) (SMP49065); Cardiolipin Biosynthesis CL(a-13:0/i-24:0/i-20:0/i-21:0) (SMP49066); Cardiolipin Biosynthesis CL(a-13:0/i-24:0/i-20:0/i-22:0) (SMP49067); Cardiolipin Biosynthesis CL(a-13:0/i-24:0/i-20:0/i-24:0) (SMP49068); Cardiolipin Biosynthesis CL(a-13:0/i-24:0/i-21:0/18:2(9Z,11Z)) (SMP49069); Cardiolipin Biosynthesis CL(a-13:0/i-24:0/i-21:0/a-13:0) (SMP49070); Cardiolipin Biosynthesis CL(a-13:0/i-24:0/i-21:0/a-15:0) (SMP49071); Cardiolipin Biosynthesis CL(a-13:0/i-24:0/i-21:0/a-17:0) (SMP49072); Cardiolipin Biosynthesis CL(a-13:0/i-24:0/i-21:0/a-21:0) (SMP49073); Cardiolipin Biosynthesis CL(a-13:0/i-24:0/i-21:0/a-25:0) (SMP49074); Cardiolipin Biosynthesis CL(a-13:0/i-24:0/i-21:0/i-12:0) (SMP49075); Cardiolipin Biosynthesis CL(a-13:0/i-24:0/i-21:0/i-13:0) (SMP49076); Cardiolipin Biosynthesis CL(a-13:0/i-24:0/i-21:0/i-14:0) (SMP49077); Cardiolipin Biosynthesis CL(a-13:0/i-24:0/i-21:0/i-15:0) (SMP49078); Cardiolipin Biosynthesis CL(a-13:0/i-24:0/i-21:0/i-16:0) (SMP49079); Cardiolipin Biosynthesis CL(a-13:0/i-24:0/i-21:0/i-17:0) (SMP49080); Cardiolipin Biosynthesis CL(a-13:0/i-24:0/i-21:0/i-18:0) (SMP49081); Cardiolipin Biosynthesis CL(a-13:0/i-24:0/i-21:0/i-19:0) (SMP49082); Cardiolipin Biosynthesis CL(a-13:0/i-24:0/i-21:0/i-20:0) (SMP49083); Cardiolipin Biosynthesis CL(a-13:0/i-24:0/i-21:0/i-21:0) (SMP49084); Cardiolipin Biosynthesis CL(a-13:0/i-24:0/i-21:0/i-22:0) (SMP49085); Cardiolipin Biosynthesis CL(a-13:0/i-24:0/i-21:0/i-24:0) (SMP49086); Cardiolipin Biosynthesis CL(a-13:0/i-24:0/i-22:0/18:2(9Z,11Z)) (SMP49087); Cardiolipin Biosynthesis CL(a-13:0/i-24:0/i-22:0/a-13:0) (SMP49088); Cardiolipin Biosynthesis CL(a-13:0/i-24:0/i-22:0/a-15:0) (SMP49089); Cardiolipin Biosynthesis CL(a-13:0/i-24:0/i-22:0/a-17:0) (SMP49090); Cardiolipin Biosynthesis CL(a-13:0/i-24:0/i-22:0/a-21:0) (SMP49091); Cardiolipin Biosynthesis CL(a-13:0/i-24:0/i-22:0/a-25:0) (SMP49092); Cardiolipin Biosynthesis CL(a-13:0/i-24:0/i-22:0/i-12:0) (SMP49093); Cardiolipin Biosynthesis CL(a-13:0/i-24:0/i-22:0/i-13:0) (SMP49094); Cardiolipin Biosynthesis CL(a-13:0/i-24:0/i-22:0/i-14:0) (SMP49095); Cardiolipin Biosynthesis CL(a-13:0/i-24:0/i-22:0/i-15:0) (SMP49096); Cardiolipin Biosynthesis CL(a-13:0/i-24:0/i-22:0/i-16:0) (SMP49097); Cardiolipin Biosynthesis CL(a-13:0/i-24:0/i-22:0/i-17:0) (SMP49098); Cardiolipin Biosynthesis CL(a-13:0/i-24:0/i-22:0/i-18:0) (SMP49099); Cardiolipin Biosynthesis CL(a-13:0/i-24:0/i-22:0/i-19:0) (SMP49100); Cardiolipin Biosynthesis CL(a-13:0/i-24:0/i-22:0/i-20:0) (SMP49101); Cardiolipin Biosynthesis CL(a-13:0/i-24:0/i-22:0/i-21:0) (SMP49102); Cardiolipin Biosynthesis CL(a-13:0/i-24:0/i-22:0/i-22:0) (SMP49103); Cardiolipin Biosynthesis CL(a-13:0/i-24:0/i-22:0/i-24:0) (SMP49104); Cardiolipin Biosynthesis CL(a-13:0/i-24:0/i-24:0/18:2(9Z,11Z)) (SMP49105); Cardiolipin Biosynthesis CL(a-13:0/i-24:0/i-24:0/a-13:0) (SMP49106); Cardiolipin Biosynthesis CL(a-13:0/i-24:0/i-24:0/a-15:0) (SMP49107); Cardiolipin Biosynthesis CL(a-13:0/i-24:0/i-24:0/a-17:0) (SMP49108); Cardiolipin Biosynthesis CL(a-13:0/i-24:0/i-24:0/a-21:0) (SMP49109); Cardiolipin Biosynthesis CL(a-13:0/i-24:0/i-24:0/a-25:0) (SMP49110); Cardiolipin Biosynthesis CL(a-13:0/i-24:0/i-24:0/i-12:0) (SMP49111); Cardiolipin Biosynthesis CL(a-13:0/i-24:0/i-24:0/i-13:0) (SMP49112); Cardiolipin Biosynthesis CL(a-13:0/i-24:0/i-24:0/i-14:0) (SMP49113); Cardiolipin Biosynthesis CL(a-13:0/i-24:0/i-24:0/i-15:0) (SMP49114); Cardiolipin Biosynthesis CL(a-13:0/i-24:0/i-24:0/i-16:0) (SMP49115); Cardiolipin Biosynthesis CL(a-13:0/i-24:0/i-24:0/i-17:0) (SMP49116); Cardiolipin Biosynthesis CL(a-13:0/i-24:0/i-24:0/i-18:0) (SMP49117); Cardiolipin Biosynthesis CL(a-13:0/i-24:0/i-24:0/i-19:0) (SMP49118); Cardiolipin Biosynthesis CL(a-13:0/i-24:0/i-24:0/i-20:0) (SMP49119); Cardiolipin Biosynthesis CL(a-13:0/i-24:0/i-24:0/i-21:0) (SMP49120); Cardiolipin Biosynthesis CL(a-13:0/i-24:0/i-24:0/i-22:0) (SMP49121); Cardiolipin Biosynthesis CL(a-13:0/i-24:0/i-24:0/i-24:0) (SMP49122); Cardiolipin Biosynthesis CL(i-12:0/18:2(9Z,11Z)/18:2(9Z,11Z)/18:2(9Z,11Z)) (SMP49123)

Protein: Glycerol-3-phosphate acyltransferase 1, mitochondrial (gene GPAM, UniProt Q9HCL2, HMDBP00838, locus 10q25.2); also called GPAT-1 (part 33 of 163)